Glutathione metabolism in Vagococcus fluvialis bH819
Subsystem of AGORA2 Vagococcus fluvialis bH819, a genome-scale metabolic model of Vagococcus fluvialis bH819, version 2.01. It holds 4 reactions and 7 genes.

1. Alanyl Aminopeptidase (Cys-Gly), EC 3.4.11.1, 3.4.11.2, 3.4.11.23, 3.4.13.-, 3.4.13.18
   L-cysteinylglycine + H2O → L-cysteine + Glycine  (cytosol)
   Genes: (FM121_RS09880 or FM121_RS04175) or (FM121_RS04590 or FM121_RS04775 or FM121_RS10715)

2. Gamma-Glutamylcysteine Synthetase, EC 6.3.2.2
   ATP + L-cysteine + L-glutamate → ADP + gamma-L-Glutamyl-L-cysteine + H+ + phosphate  (cytosol)
   Genes: FM121_RS05955

3. Glutathione Synthetase, EC 6.3.2.3
   ATP + gamma-L-Glutamyl-L-cysteine + Glycine → ADP + Reduced glutathione + H+ + phosphate  (cytosol)
   Genes: FM121_RS05955

4. glutathione disulfide reductase, EC 1.8.1.7
   2 Reduced glutathione + NADP+ ⇌ Oxidized glutathione + H+ + NADPH  (cytosol)
   Genes: FM121_RS02690

Genes: FM121_RS09880, FM121_RS04175, FM121_RS04590, FM121_RS04775, FM121_RS10715, FM121_RS05955, FM121_RS02690